Cardiolipin Biosynthesis CL(14:0/i-14:0/20:0/21:0) (SMP0203064, PW204757)

Organism: Homo sapiens
Category: Metabolite Pathway / Metabolic

Description
Cardiolipin (CL) is an important component of the inner mitochondrial membrane where it constitutes about 20% of the total lipid composition. It is essential for the optimal function of numerous enzymes that are involved in mitochondrial energy metabolism (Wikipedia). Cardiolipin biosynthesis occurs mainly in the mitochondria, but there also exists an alternative synthesis route for CDP-diacylglycerol that takes place in the endoplasmic reticulum. This second route may supplement this pathway. All membrane-localized enzymes are coloured dark green in the image. First, dihydroxyacetone phosphate (or glycerone phosphate) from glycolysis is used by the cytosolic enzyme glycerol-3-phosphate dehydrogenase [NAD(+)] to synthesize sn-glycerol 3-phosphate. Second, the mitochondrial outer membrane enzyme glycerol-3-phosphate acyltransferase esterifies an acyl-group to the sn-1 position of sn-glycerol 3-phosphate to form 1-acyl-sn-glycerol 3-phosphate (lysophosphatidic acid or LPA). Third, the enzyme 1-acyl-sn-glycerol-3-phosphate acyltransferase converts LPA into phosphatidic acid (PA or 1,2-diacyl-sn-glycerol 3-phosphate) by esterifying an acyl-group to the sn-2 position of the glycerol backbone. PA is then transferred to the inner mitochondrial membrane to continue cardiolipin synthesis. Fourth, magnesium-dependent phosphatidate cytidylyltransferase catalyzes the conversion of PA into CDP-diacylglycerol. Fifth, CDP-diacylglycerol--glycerol-3-phosphate 3-phosphatidyltransferase synthesizes phosphatidylglycerophosphate (PGP). Sixth, phosphatidylglycerophosphatase and protein-tyrosine phosphatase dephosphorylates PGP to form phosphatidylglycerol (PG). Last, cardiolipin synthase catalyzes the synthesis of cardiolipin by transferring a phosphatidyl group from a second CDP-diacylglycerol to PG. It requires a divalent metal cation cofactor.

References
PMID 16678169, PMID 21173190, PMID 22409430, PMID 16460752, PMID 24549054, PMID 7772607, PMID 14702039, PMID 17974005